Starch and sucrose metabolism in Lactobacillus crispatus
Subsystem of Lactobacillus crispatus FB077-07 (Tjmoutinho/Lactobacillus), a genome-scale metabolic model of Lactobacillus crispatus. It holds 10 reactions and 8 genes.
The model file names no subsystems; reactions are grouped by the subsystem or pathway that their identifiers have in BiGG, VMH, KEGG or MetaCyc, so a group may be only a fragment of its pathway.

1. alpha,alpha-Trehalose:orthophosphate beta-D-glucosyltransferase (rxn01966_c), EC 2.4.1.64
   Phosphate + TRHL <-> D-Glucose + beta-D-Glucose 1-phosphate  (cytosol)
   Genes: 883092_._3_._peg_._711

2. Maltose:phosphate 1-beta-D-glucosyltransferase (rxn01132_c), EC 2.4.1.8
   Phosphate + Maltose <-> D-Glucose + beta-D-Glucose 1-phosphate  (cytosol)
   Genes: 883092_._3_._peg_._711

3. alpha,alpha-Trehalose-6-phosphate phosphoglucohydrolase (rxn00606_c), EC 3.2.1.122, 3.2.1.93
   H2O + Trehalose 6-phosphate <-> D-Glucose + D-glucose-6-phosphate  (cytosol)
   Genes: 883092_._3_._peg_._1524

4. Maltodextrin glucosidase (maltotriose) (rxn05746_c), EC 2.4.1.8, 3.2.1.20
   H2O + Amylotriose <-> D-Glucose + Maltose  (cytosol)
   Genes: 883092_._3_._peg_._709

5. maltose glucohydrolase (rxn00022_c), EC 3.2.1.20
   H2O + Maltose -> 2 D-Glucose  (cytosol)
   Genes: 883092_._3_._peg_._709 or 883092_._3_._peg_._66

6. beta-D-Glucose 1-phosphate 1,6-phosphomutase (rxn01967_c), EC 5.4.2.6
   beta-D-Glucose 1-phosphate <-> beta-D-Glucose 6-phosphate  (cytosol)
   Genes: 883092_._3_._peg_._712 or 883092_._3_._peg_._712

7. cellobiose glucohydrolase (rxn00020_c), EC 3.2.1.21
   H2O + CELB -> 2 beta-D-Glucose  (cytosol)
   Genes: 883092_._3_._peg_._922

8. 3-phospho-D-glyceroyl-phosphate:alpha-D-glucose-1-phosphate 6-phosphotransferase (rxn01215_c), EC 2.7.1.106
   H+ + Glucose-1-phosphate + 1,3-Bisphospho-D-glycerate <-> 3-Phosphoglycerate + alpha-D-glucose-1,6-biphosphate  (cytosol)
   Genes: 883092_._3_._peg_._1435

9. Maltose-6'-phosphate 6-phosphoglucohydrolase (rxn00607_c), EC 3.2.1.122
   H2O + maltose-6-phosphate -> D-Glucose + D-glucose-6-phosphate  (cytosol)
   Genes: 883092_._3_._peg_._2521

10. cellobiose glucohydrolase (rxn00222_c), EC 3.2.1.21, 3.2.1.74
   H2O + CELB -> 2 D-Glucose  (cytosol)
   Genes: 883092_._3_._peg_._922